Nitrogen metabolism in an organism or community that the file does not name
Subsystem of SRR9221990.asm1 (Gibbons-Lab/2021_microbiome_course_data), a genome-scale metabolic model of an organism or community that the file does not name. It holds 8 reactions and 5 genes.
The model file names no subsystems; reactions are grouped by the subsystem or pathway that their identifiers have in BiGG, VMH, KEGG or MetaCyc, so a group may be only a fragment of its pathway.

- Allantoin + H2O → Allantoate + H+ in the cytosol. Allantoinase (EC 3.5.2.5), encoded by k141_256_33. Rhea 30819, 30820; MetaNetX MNXR95769.
- H+ + NADH + Nitrate → H2O + NAD+ + Nitrite in the cytosol. Nitrate reductase (NADH) (EC 1.7.1.1, 1.7.1.2), encoded by k141_231_25. Rhea 17913, 17914; KEGG R00794; MetaNetX MNXR101964.
- 2 H+ [periplasm] + Nitrite [periplasm] + 3 Ubiquinol-8 [cytosol] → 2 H2O [periplasm] + Ammonium [periplasm] + 3 Ubiquinone-8 [cytosol]. Nitrite Reductase (Ubiquinole-8, periplasm), no gene assigned. Rhea 29155, 29156; MetaNetX MNXR102064.
- H2O + 2 H+ + (-)-Ureidoglycolate → CO2 + Glyoxylate + 2 Ammonium in the cytosol. Ureidoglycolate hydrolase (EC 3.5.1.116, 3.5.3.19), no gene assigned. Rhea 19809, 19810; KEGG R00469; MetaNetX MNXR105091.
- ATP + Bicarbonate + Urea ⇌ ADP + Allophanate + H+ + Phosphate in the cytosol. Urea carboxylase (EC 6.3.4.6), encoded by k141_167_49. Rhea 20896, 20897; KEGG R00774; MetaNetX MNXR105149.
- Allophanate + H2O + 3 H+ → 2 CO2 + 2 Ammonium in the cytosol. Allophanate hydrolase (EC 3.5.1.54), encoded by k141_167_49. Rhea 19029, 19030; KEGG R00005; MetaNetX MNXR95786.
- L-Glutamate + H2O + NAD+ ⇌ 2-Oxoglutarate + 2 H+ + NADH + Ammonia in the cytosol. Glutamate dehydrogenase (NAD) (EC 1.4.1.2, 1.4.1.3, 1.4.1.4), encoded by k141_240_56. Rhea 15133, 15134; KEGG R00243; MetaNetX MNXR100085.
- 2-Oxoglutarate + 2 Reduced ferredoxin + L-Glutamine + 2 H+ → 2 Oxidized ferredoxin + 2 L-Glutamate in the cytosol. L-glutamate ferredoxin oxidoreductase (EC 1.4.7.1), encoded by k141_331_28. KEGG R00021; MetaNetX MNXR100245.

Genes: k141_256_33, k141_167_49, k141_240_56, k141_331_28, k141_231_25